One subsystem of halo_metacycmodel_60 (Halo-GEM), a genome-scale metabolic model of an organism that the file does not name: 6 reactions and 9 genes.

1. D-lactate dehydrogenase, EC 1.1.1.28
   NADH + H+ + pyruvate => (R)-lactate + NAD+  (system)
   Genes: g1776

2. alcohol dehydrogenase;ethanol dehydrogenase;NAD-dependent alcohol dehydrogenase;ethanol:NAD+ oxidoreductase, EC 1.1.1.1
   ethanol + NAD+ <=> acetaldehyde + NADH + H+  (system)
   Genes: g0863 or g1067

3. acetaldehyde dehydrogenase (acylating);acetaldehyde dehydrogenase (acetylating);acylating aldehyde dehydrogenase, EC 1.2.1.10
   acetaldehyde + coenzyme A + NAD+ <=> acetyl-CoA + NADH + H+  (system)
   Genes: g2371

4. phosphate acetyltransferase;phosphotransacetylase, EC 2.3.1.8
   acetyl-CoA + phosphate <=> acetyl phosphate + coenzyme A  (system)
   Genes: g2904

5. acetate kinase, EC 2.7.2.1
   acetate + ATP <=> acetyl phosphate + ADP  (system)
   Genes: g0103 or g2905

6. Fe hydrogenase;Ech hydrogenase, EC 1.12.7.2
   H2 + 2 Oxidized-ferredoxins <=> 2 H+ + 2 Reduced-ferredoxins  (system)
   Genes: g0875 or g0876

Genes: g1776, g0863, g1067, g0103, g2905, g2371, g0875, g0876, g2904

Subsystem: superpathway of fermentation (Chlamydomonas reinhardtii)